pyrimidine deoxyribonucleotide phosphorylation in an organism or community that the file does not name
Subsystem of HS (PaulineGHG/aucomana), a genome-scale metabolic model of an organism or community that the file does not name. It holds 4 reactions and 6 genes.

1. flagellar L-ring protein FlgH (DTMPKI-RXN)
   ATP + dTMP -> ADP + dTDP  (cytosol)
   Genes: (CP000802_1_1214) or (CP000802_1_1215) or (CP000802_1_1196) or (CP000802_1_1160)

2. nucleoside diphosphate kinase (DTDPKIN-RXN)
   dTDP + ATP -> dTTP + ADP  (cytosol)
   Genes: CP000802_1_2656

3. cytidylate kinase (RXN-7913)
   ATP + dCMP -> ADP + dCDP  (cytosol)
   Genes: CP000802_1_1013

4. nucleoside diphosphate kinase (DCDPKIN-RXN)
   dCDP + ATP -> dCTP + ADP  (cytosol)
   Genes: CP000802_1_2656